One subsystem of AGORA2 Staphylococcus aureus M1229, a genome-scale metabolic model of Staphylococcus aureus M1229, version 2.01: 4 reactions and 3 genes.

1. Aminobutyraldehyde Dehydrogenase, EC 1.2.1.-, 1.2.1.19, 1.2.1.3
   4-Aminobutanal + H2O + NAD+ -> 4-Aminobutanoate + 2 H+ + NADH  (cytosol)
   Genes: U7A_RS10125 or U7A_RS09220

2. 4-Aminobutyraldehyde:nad[c]+ oxidoreductase, EC 1.2.1.3
   4-Aminobutanal + H2O + NADP+ <-> 4-Aminobutanoate + 2 H+ + NADPH  (cytosol)
   Genes: U7A_RS10125 or U7A_RS09220

3. Aspartate 1-Decarboxylase, EC 4.1.1.11, 4.1.1.15
   L-aspartate + H+ -> beta-alanine + CO2  (cytosol)
   Genes: 1158478.3.1687.peg

4. Beta-Aminopropion Aldehyde:NAD+ Oxidoreductase
   beta-Aminopropion aldehyde + H2O + NAD+ -> beta-alanine + 2 H+ + NADH  (cytosol)
   Genes: U7A_RS09220 or U7A_RS10125

Genes: U7A_RS10125, U7A_RS09220, 1158478.3.1687.peg

Subsystem: Beta-alanine metabolism